AGORA2 Staphylococcus epidermidis NIHLM003: Beta-alanine metabolism
Organism: Staphylococcus epidermidis NIHLM003
8 reactions and 15 genes.

1. Aminobutyraldehyde Dehydrogenase, EC 1.2.1.-, 1.2.1.19, 1.2.1.3
   4-Aminobutanal + Water + Nicotinamide adenine dinucleotide => 4-Aminobutanoate + 2 proton + Nicotinamide adenine dinucleotide - reduced  (cytosol)
   Genes: (EQW00_RS02325 or EQW00_RS04705 or HMPREF9976_RS05040 or HMPREF9976_RS02380 or EQW00_RS04095 or WP_002495079.1) or (HMPREF9976_RS09170 or EQW00_RS07295)
   Rhea 19108; KEGG R02549; MetaNetX MNXR95191

2. 4-Aminobutyraldehyde:nad[c]+ oxidoreductase, EC 1.2.1.3
   4-Aminobutanal + Water + Nicotinamide adenine dinucleotide phosphate <=> 4-Aminobutanoate + 2 proton + Nicotinamide adenine dinucleotide phosphate - reduced  (cytosol)
   Genes: WP_002495079.1 or EQW00_RS04095 or HMPREF9976_RS05040 or HMPREF9976_RS02380 or EQW00_RS02325 or EQW00_RS04705
   MetaNetX MNXR14923

3. Aspartate 1-Decarboxylase, EC 4.1.1.11, 4.1.1.15
   L-aspartate + proton => beta-alanine + Carbon dioxide  (cytosol)
   Genes: 979218.3.628.peg
   Rhea 19500; KEGG R00489; MetaNetX MNXR96077

4. beta-Alanyl-N(pai)-methyl-L-histidine hydrolase
   Anserine + Water <=> 3-Methylhistidine + beta-alanine  (cytosol)
   Genes: EQW00_RS06610

5. N-(D-1-carboxyethyl)-beta-alanine:NAD+ oxidoreductase(beta-alanine-forming)
   beta-Alanopine + Water + Nicotinamide adenine dinucleotide <=> beta-alanine + proton + Nicotinamide adenine dinucleotide - reduced + Pyruvate  (cytosol)
   Genes: HMPREF9976_RS08965

6. N-Acetyl-beta-alanine amidohydrolase
   Water + N-Acetyl-beta-alanine <=> Acetate + beta-alanine  (cytosol)
   Genes: HMPREF9976_RS11955 or nagA

7. beta-Alanyl-CoA cmmonia-lyase
   beta-Alanyl-CoA <=> proton + Ammonium + acryloyl-CoA(4-)  (cytosol)
   Genes: HMPREF9976_RS02200 or argH

8. Beta-Aminopropion Aldehyde:NAD+ Oxidoreductase
   beta-Aminopropion aldehyde + Water + Nicotinamide adenine dinucleotide => beta-alanine + 2 proton + Nicotinamide adenine dinucleotide - reduced  (cytosol)
   Genes: EQW00_RS02325 or EQW00_RS04705 or WP_002495079.1 or EQW00_RS04095 or HMPREF9976_RS05040 or HMPREF9976_RS02380
   MetaNetX MNXR95891